One subsystem of allOutput (diCenzo-GC/S_meliloti_pSymA_swapping), a genome-scale metabolic model of an organism or community that the file does not name: 7 reactions and 10 genes.
The model file names no subsystems; reactions are grouped by the subsystem or pathway that their identifiers have in BiGG, VMH, KEGG or MetaCyc, so a group may be only a fragment of its pathway.

1. ATP:thiamin pyrophosphotransferase, EC 2.7.6.2
   ATP + Thiamin <-> TPP + AMP  (cytosol)
   Genes: Annotation_Ak83.CDS.14056

2. ATP:4-amino-5-hydroxymethyl-2-methylpyrimidine 5-phosphotransferase, EC 2.7.1.49
   ATP + Toxopyrimidine <-> ADP + 4-Amino-5-phosphomethyl-2-methylpyrimidine  (cytosol)
   Genes: Annotation_Ak83.CDS.10106

3. ATP:4-amino-2-methyl-5-phosphomethylpyrimidine phosphotransferase, EC 2.7.4.7
   ATP + 4-Amino-5-phosphomethyl-2-methylpyrimidine <-> ADP + 4-Amino-2-methyl-5-diphosphomethylpyrimidine  (cytosol)
   Genes: Annotation_Ak83.CDS.10106

4. 2-Methyl-4-amino-5-hydroxymethylpyrimidine-diphosphate:4-methyl-5-, EC 2.5.1.3
   H+ + 4-Methyl-5--2-phosphoethyl-thiazole + 4-Amino-2-methyl-5-diphosphomethylpyrimidine <-> PPi + Thiamine phosphate  (cytosol)
   Genes: (Annotation_Ak83.CDS.13643 or Annotation_Ak83.CDS.9691) or (Annotation_Ak83.CDS.8217)

5. ATP:thiamin-phosphate phosphotransferase, EC 2.7.4.16
   ATP + Thiamine phosphate -> TPP + ADP  (cytosol)
   Genes: unknown gene

6. 1-Deoxy-D-xylulose-5-phosphate pyruvate-lyase (carboxylating), EC 2.2.1.7
   H+ + Pyruvate + Glyceraldehyde3-phosphate -> CO2 + 1-deoxy-D-xylulose5-phosphate  (cytosol)
   Genes: Annotation_Ak83.CDS.11404

7. glycine oxidase, EC 1.4.3.19
   Glycine -> 3 H+ + Iminoglycine  (cytosol)
   Genes: (Annotation_Ak83.CDS.10026 or Annotation_Ak83.CDS.9694) or (Annotation_Ak83.CDS.8224 or Annotation_Ak83.CDS.8225)

Subsystem: Thiamine metabolism